Peptidoglycan biosynthesis - Shewanella sp. WE21
KEGG pathway shew00550
Organism: Shewanella sp. WE21 (Prokaryotes > Bacteria > other Gammaproteobacteria > Shewanella)
Genes are placed on KEGG's reference pathway by orthology. The organism may not use every step.
Class: Metabolism > Glycan biosynthesis and metabolism

Peptidoglycan is a macromolecule made of long aminosugar strands cross-linked by short peptides. It forms the cell wall in bacteria surrounding the cytoplasmic membrane. The glycan strands are typically comprised of repeating N-acetylglucosamine (GlcNAc) and N-acetylmuramic acid (MurNAc) disaccharides. Each MurNAc is linked to a peptide of three to five amino acid residues. Disaccharide subunits are first assembled on the cytoplasmic side of the bacterial membrane on a polyisoprenoid anchor (lipid I and II). Polymerization of disaccharide subunits by transglycosylases and cross-linking of glycan strands by transpeptidases occur on the other side of the membrane. Bacterial cell wall biosynthesis inhibitors form a major class of antibiotics.

Reactions
  UDP-N-acetyl-alpha-D-glucosamine => UDP-N-acetyl-3-(1-carboxyvinyl)-D-glucosamine. Phosphoenolpyruvate + UDP-N-acetyl-alpha-D-glucosamine <=> UDP-N-acetyl-3-(1-carboxyvinyl)-D-glucosamine + Orthophosphate (R00660, EC 2.5.1.7). Catalysed by UDP-N-acetylglucosamine 1-carboxyvinyltransferase: murA (CKQ84_11630).
  UDP-N-acetyl-3-(1-carboxyvinyl)-D-glucosamine => UDP-N-acetylmuramate. UDP-N-acetylmuramate + NAD+ <=> UDP-N-acetyl-3-(1-carboxyvinyl)-D-glucosamine + NADH + H+ (R03191, EC 1.3.1.98). Catalysed by UDP-N-acetylmuramate dehydrogenase: CKQ84_09175.
  UDP-N-acetylmuramate => UDP-N-acetylmuramoyl-L-alanine. ATP + UDP-N-acetylmuramate + L-Alanine <=> ADP + Orthophosphate + UDP-N-acetylmuramoyl-L-alanine (R03193, EC 6.3.2.8). Catalysed by UDP-N-acetylmuramate--alanine ligase: CKQ84_10385.
  UDP-N-acetylmuramoyl-L-alanine => UDP-N-acetylmuramoyl-L-alanyl-D-glutamate. ATP + UDP-N-acetylmuramoyl-L-alanine + D-Glutamate <=> ADP + Orthophosphate + UDP-N-acetylmuramoyl-L-alanyl-D-glutamate (R02783, EC 6.3.2.9). Catalysed by UDP-N-acetylmuramoylalanine--D-glutamate ligase: CKQ84_10370.
  UDP-N-acetylmuramoyl-L-alanyl-gamma-D-glutamyl-L-lysine + D-Alanyl-D-alanine => UDPMurNAc(oyl-L-Ala-D-gamma-Glu-L-Lys-D-Ala-D-Ala). ATP + UDP-N-acetylmuramoyl-L-alanyl-gamma-D-glutamyl-L-lysine + D-Alanyl-D-alanine <=> ADP + Orthophosphate + UDPMurNAc(oyl-L-Ala-D-gamma-Glu-L-Lys-D-Ala-D-Ala) (R04573, EC 6.3.2.10). Catalysed by UDP-N-acetylmuramoyl-tripeptide--D-alanyl-D-alanine ligase: CKQ84_10360.
  UDPMurNAc(oyl-L-Ala-D-gamma-Glu-L-Lys-D-Ala-D-Ala) + di-trans,poly-cis-Undecaprenyl phosphate => MurAc(oyl-L-Ala-D-gamma-Glu-L-Lys-D-Ala-D-Ala)-diphospho-undecaprenol. UDPMurNAc(oyl-L-Ala-D-gamma-Glu-L-Lys-D-Ala-D-Ala) + di-trans,poly-cis-Undecaprenyl phosphate <=> UMP + MurAc(oyl-L-Ala-D-gamma-Glu-L-Lys-D-Ala-D-Ala)-diphospho-undecaprenol (R05629, EC 2.7.8.13). Catalysed by phospho-N-acetylmuramoyl-pentapeptide-transferase: CKQ84_10365.
  MurAc(oyl-L-Ala-D-gamma-Glu-L-Lys-D-Ala-D-Ala)-diphospho-undecaprenol => Undecaprenyl-diphospho-N-acetylmuramoyl-(N-acetylglucosamine)-L-alanyl-gamma-D-glutamyl-L-lysyl-D-alanyl-D-alanine. MurAc(oyl-L-Ala-D-gamma-Glu-L-Lys-D-Ala-D-Ala)-diphospho-undecaprenol + UDP-N-acetyl-alpha-D-glucosamine <=> Undecaprenyl-diphospho-N-acetylmuramoyl-(N-acetylglucosamine)-L-alanyl-gamma-D-glutamyl-L-lysyl-D-alanyl-D-alanine + UDP (R05662, EC 2.4.1.227). Catalysed by UDP-N-acetylglucosamine--N-acetylmuramyl-(pentapeptide) pyrophosphoryl-undecaprenol N-acetylglucosamine transferase: murG (CKQ84_10380).
  UDP-N-acetylmuramoyl-L-alanyl-D-glutamate => UDP-N-acetylmuramoyl-L-alanyl-gamma-D-glutamyl-meso-2,6-diaminopimelate. ATP + UDP-N-acetylmuramoyl-L-alanyl-D-glutamate + meso-2,6-Diaminoheptanedioate <=> ADP + Orthophosphate + UDP-N-acetylmuramoyl-L-alanyl-gamma-D-glutamyl-meso-2,6-diaminopimelate (R02788, EC 6.3.2.13). Catalysed by UDP-N-acetylmuramoyl-L-alanyl-D-glutamate--2,6-diaminopimelate ligase: CKQ84_10355.
  UDP-N-acetylmuramoyl-L-alanyl-gamma-D-glutamyl-meso-2,6-diaminopimelate + D-Alanyl-D-alanine => UDP-N-acetylmuramoyl-L-alanyl-D-glutamyl-6-carboxy-L-lysyl-D-alanyl-D-alanine. ATP + UDP-N-acetylmuramoyl-L-alanyl-gamma-D-glutamyl-meso-2,6-diaminopimelate + D-Alanyl-D-alanine <=> ADP + Orthophosphate + UDP-N-acetylmuramoyl-L-alanyl-D-glutamyl-6-carboxy-L-lysyl-D-alanyl-D-alanine (R04617, EC 6.3.2.10). Catalysed by UDP-N-acetylmuramoyl-tripeptide--D-alanyl-D-alanine ligase: CKQ84_10360.
  UDP-N-acetylmuramoyl-L-alanyl-D-glutamyl-6-carboxy-L-lysyl-D-alanyl-D-alanine + di-trans,poly-cis-Undecaprenyl phosphate => Undecaprenyl-diphospho-N-acetylmuramoyl-L-alanyl-D-glutamyl-meso-2,6-diaminopimeloyl-D-alanyl-D-alanine. UDP-N-acetylmuramoyl-L-alanyl-D-glutamyl-6-carboxy-L-lysyl-D-alanyl-D-alanine + di-trans,poly-cis-Undecaprenyl phosphate <=> UMP + Undecaprenyl-diphospho-N-acetylmuramoyl-L-alanyl-D-glutamyl-meso-2,6-diaminopimeloyl-D-alanyl-D-alanine (R05630, EC 2.7.8.13). Catalysed by phospho-N-acetylmuramoyl-pentapeptide-transferase: CKQ84_10365.
  Undecaprenyl-diphospho-N-acetylmuramoyl-L-alanyl-D-glutamyl-meso-2,6-diaminopimeloyl-D-alanyl-D-alanine => Undecaprenyl-diphospho-N-acetylmuramoyl-(N-acetylglucosamine)-L-alanyl-D-glutamyl-meso-2,6-diaminopimeloyl-D-alanyl-D-alanine. Undecaprenyl-diphospho-N-acetylmuramoyl-L-alanyl-D-glutamyl-meso-2,6-diaminopimeloyl-D-alanyl-D-alanine + UDP-N-acetyl-alpha-D-glucosamine <=> Undecaprenyl-diphospho-N-acetylmuramoyl-(N-acetylglucosamine)-L-alanyl-D-glutamyl-meso-2,6-diaminopimeloyl-D-alanyl-D-alanine + UDP (R05032, EC 2.4.1.227). Catalysed by UDP-N-acetylglucosamine--N-acetylmuramyl-(pentapeptide) pyrophosphoryl-undecaprenol N-acetylglucosamine transferase: murG.
  UDP-N-acetyl-3-(1-carboxyvinyl)-D-glucosamine => UDP-N-acetylmuramate. UDP-N-acetylmuramate + NADP+ <=> UDP-N-acetyl-3-(1-carboxyvinyl)-D-glucosamine + NADPH + H+ (R03192, EC 1.3.1.98). Catalysed by UDP-N-acetylmuramate dehydrogenase: CKQ84_09175.
  D-Alanine <=> D-Alanyl-D-alanine. ATP + 2 D-Alanine <=> ADP + Orthophosphate + D-Alanyl-D-alanine (R01150, EC 6.3.2.4). Catalysed by D-alanine-D-alanine ligase: CKQ84_19305.
  trans,trans-Farnesyl diphosphate => di-trans,poly-cis-Undecaprenyl diphosphate. trans,trans-Farnesyl diphosphate + 8 Isopentenyl diphosphate <=> di-trans,poly-cis-Undecaprenyl diphosphate + 8 Diphosphate (R06447, EC 2.5.1.31). Catalysed by undecaprenyl diphosphate synthase: CKQ84_00490.
  di-trans,poly-cis-Undecaprenyl diphosphate => di-trans,poly-cis-Undecaprenyl phosphate. di-trans,poly-cis-Undecaprenyl diphosphate + H2O <=> di-trans,poly-cis-Undecaprenyl phosphate + Orthophosphate (R05627, EC 3.6.1.27). Catalysed by undecaprenyl-diphosphatase: CKQ84_01810, CKQ84_21665; undecaprenyl-diphosphatase: CKQ84_10530.

Other genes on the map
  CKQ84_12725: monofunctional biosynthetic peptidoglycan transglycosylase [K03814; EC 2.4.99.28]
  CKQ84_06200: penicillin-sensitive transpeptidase [K05366; EC 2.4.99.28, 3.4.16.4]
  mrcB (CKQ84_04405): penicillin-binding protein 1B [K05365; EC 2.4.99.28, 3.4.16.4]
  CKQ84_10375: cell division protein FtsW [K03588; EC 2.4.99.28]
  CKQ84_13450: rod shape-determining protein RodA [K05837; EC 2.4.99.28]
  mrdA (CKQ84_13455): penicillin-binding protein 2 [K05515; EC 3.4.16.4]
  CKQ84_10350: peptidoglycan glycosyltransferase FtsI [K03587; EC 3.4.16.4]
  CKQ84_13435: D-alanyl-D-alanine carboxypeptidase [K07258; EC 3.4.16.4]
  dacB (CKQ84_20265): D-alanyl-D-alanine carboxypeptidase/D-alanyl-D-alanine-endopeptidase [K07259; EC 3.4.16.4, 3.4.21.-]
